One subsystem of IAI1 (PaulineGHG/aucomana), a genome-scale metabolic model of an organism or community that the file does not name: 8 reactions and 6 genes.

- a (5Z)-dodec-5-enoyl-[acp] + a malonyl-[acp] + H+ → a (7Z)-3-oxotetradec-7-enoyl-[acp] + a soluble [acyl-carrier protein] + CO2 in the cytosol. 3-oxoacyl-[acyl-carrier-protein] synthase I, encoded by (ECIAI1_2400) or (ECIAI1_1126) or (ECIAI1_1130).
- a (7Z)-3-oxotetradec-7-enoyl-[acp] + NADPH + H+ → a (3R,7Z)-3-hydroxytetradec-7-enoyl-[acp] + NADP+ in the cytosol. 3-oxoacyl-[acyl-carrier-protein] reductase, encoded by ECIAI1_1128.
- a (3R,7Z)-3-hydroxytetradec-7-enoyl-[acp] → a (2E,7Z)-tetradeca-2,7-dienoyl-[acp] + H2O in the cytosol. beta-hydroxydecanoyl thioester dehydrase, encoded by ECIAI1_0995.
- a (2E,7Z)-tetradeca-2,7-dienoyl-[acp] + NADH + H+ → a (7Z)-tetradec-7-enoyl-[acp] + NAD+ in the cytosol. enoyl-[acyl-carrier-protein] reductase, NADH-dependent, encoded by ECIAI1_1313.
- a (7Z)-tetradec-7-enoyl-[acp] + a malonyl-[acp] + H+ → a (9Z)-3-oxohexadec-9-enoyl-[acp] + a soluble [acyl-carrier protein] + CO2 in the cytosol. 3-oxoacyl-[acyl-carrier-protein] synthase I, encoded by (ECIAI1_2400) or (ECIAI1_1126) or (ECIAI1_1130).
- a (9Z)-3-oxohexadec-9-enoyl-[acp] + NADPH + H+ → a (3R,9Z)-3-hydroxyhexadec-9-enoyl-[acp] + NADP+ in the cytosol. 3-oxoacyl-[acyl-carrier-protein] reductase, encoded by ECIAI1_1128.
- a (3R,9Z)-3-hydroxyhexadec-9-enoyl-[acp] → a (2E,9Z)-hexadeca-2,9-dienoyl-[acp] + H2O in the cytosol. beta-hydroxydecanoyl thioester dehydrase, encoded by ECIAI1_0995.
- a (2E,9Z)-hexadeca-2,9-dienoyl-[acp] + NADH + H+ → a palmitoleoyl-[acp] + NAD+ in the cytosol. enoyl-[acyl-carrier-protein] reductase, NADH-dependent, encoded by ECIAI1_1313.

Subsystem: palmitoleate biosynthesis I (from (5Z)-dodec-5-enoate)